formaldehyde assimilation II (assimilatory RuMP Cycle) in an organism that the file does not name
Subsystem of halo_metacycmodel_60 (Halo-GEM), a genome-scale metabolic model of an organism that the file does not name. It holds 6 reactions and 5 genes.

1. 6-phosphofructokinase;6-phosphofructose kinase, EC 2.7.1.11
   ATP + beta-D-fructofuranose 6-phosphate → ADP + beta-D-fructose 1,6-bisphosphate + H+  (system)
   Genes: g0074

2. transketolase;D-fructose 6-phosphate:D-glyceraldehyde-3-phosphate glycolaldehydetransferase, EC 2.2.1.1
   D-erythrose 4-phosphate + D-xylulose 5-phosphate ⇌ beta-D-fructofuranose 6-phosphate + D-glyceraldehyde 3-phosphate  (system)
   Genes: g1982

3. transaldolase, EC 2.2.1.2
   Sedoheptulose7-phosphate + D-glyceraldehyde 3-phosphate ⇌ D-erythrose 4-phosphate + beta-D-fructofuranose 6-phosphate  (system)
   Genes: g3263

4. transketolase;sedoheptulose-7-phosphate:D-glyceraldehyde-3-phosphate glycoaldehyde transferase, EC 2.2.1.1
   Sedoheptulose7-phosphate + D-glyceraldehyde 3-phosphate ⇌ ribose-5-phosphate + D-xylulose 5-phosphate  (system)
   Genes: g1982

5. ribose-5-phosphate isomerase;ribose-5-phosphate isomerase A;ribose 5-phosphate isomerase, EC 5.3.1.6
   ribose-5-phosphate ⇌ D-ribulose 5-phosphate  (system)
   Genes: g1947

6. ribulose-phosphate 3-epimerase;ribulose phosphate 3-epimerase;pentose-5-phosphate 3-epimerase, EC 5.1.3.1
   D-ribulose 5-phosphate ⇌ D-xylulose 5-phosphate  (system)
   Genes: g3197